One subsystem of 1358410.3 (emmamglass/PATHGENN), a genome-scale metabolic model of Campylobacter coli 15-537360: 6 reactions and 1 gene.
The model file names no subsystems; reactions are grouped by the subsystem or pathway that their identifiers have in BiGG, VMH, KEGG or MetaCyc, so a group may be only a fragment of its pathway.
Identifiers like ccq:N149_1674 are KEGG genes, often of other species, which seem to stand in for this genome's matching genes.

- 2-(2'-Methylthio)ethylmalate <-> 3-(2'-Methylthio)ethylmalate in the cytosol. 2-(2'-methylthio)ethylmalate hydroxymutase (EC 5.4.4.-), encoded by ccq:N149_1674.
- 2-(7'-Methylthio)heptylmalate <-> 3-(7'-Methylthio)heptylmalate in the cytosol. 2-(3'-methylthio)heptylmalate hydroxymutase (EC 5.4.4.-), encoded by ccq:N149_1674.
- 2-(4'-Methylthio)butylmalate <-> 3-(4'-Methylthio)butylmalate in the cytosol. 2-(3'-methylthio)butylmalate hydroxymutase (EC 5.4.4.-), encoded by ccq:N149_1674.
- 2-(5'-Methylthio)pentylmalate <-> 3-(5'-Methylthio)pentylmalate in the cytosol. 2-(3'-methylthio)pentylmalate hydroxymutase (EC 5.4.4.-), encoded by ccq:N149_1674.
- 2-(6'-Methylthio)hexylmalate <-> 3-(6'-Methylthio)hexylmalate in the cytosol. 2-(3'-methylthio)hexylmalate hydroxymutase (EC 5.4.4.-), encoded by ccq:N149_1674.
- 2-(3'-Methylthio)propylmalate <-> 3-(3'-Methylthio)propylmalate in the cytosol. 2-(3'-methylthio)propylmalate hydroxymutase (EC 5.4.4.-), encoded by ccq:N149_1674.

Subsystem: Glucosinolate biosynthesis